One subsystem of CP060288 (sDiegoMart/coralme), a genome-scale metabolic model of an organism or community that the file does not name: 6 reactions and 9 genes.
The model file names no subsystems; reactions are grouped by the subsystem or pathway that their identifiers have in BiGG, VMH, KEGG or MetaCyc, so a group may be only a fragment of its pathway.

- 3-Dehydroshikimate → H2O + 3,4-Dihydroxybenzoate in the cytosol. Dehydroshikimate dehydratase (EC 4.2.1.118, 1.13.11.27), encoded by G_PA14_03000 [H7683_05725]. Rhea 24848, 24849; KEGG R01627; MetaNetX MNXR97453.
- O2 + 3,4-Dihydroxybenzoate → 2 H+ + Cis,cis-Butadiene-1,2,4-tricarboxylate in the cytosol. Protocatechuate 3 4 dioxygenase (EC 1.13.11.3), encoded by G_PA14_01900 [H7683_05835] and G_PA14_01910 [H7683_05830]. Rhea 10084, 10085; KEGG R01631; MetaNetX MNXR102399.
- H+ + Cis,cis-Butadiene-1,2,4-tricarboxylate → 4-Carboxymuconolactone in the cytosol. 3 carboxy cis cis muconate cycloisomerase (EC 5.5.1.2), encoded by G_PA14_02830 [H7683_05795].
- H+ + 4-Carboxymuconolactone → CO2 + 5-Oxo-4,5-dihydrofuran-2-acetate in the cytosol. 4-CARBOXYMUCONOLACTONE-DECARBOXYLASE-RXN (EC 4.1.1.44), encoded by G_PA14_02850 [H7683_05785] or G_PA14_58220 [H7683_14670].
- H2O + 5-Oxo-4,5-dihydrofuran-2-acetate → H+ + 3-Oxoadipate in the cytosol. 3-oxoadipate enol-lactone hydrolase (EC 3.1.1.24), encoded by G_PA14_02840 [H7683_05790]. Rhea 10184, 10185; KEGG R02991; MetaNetX MNXR102247.
- Succinyl-CoA + 3-Oxoadipate → 3-Oxoadipyl-CoA + Succinate in the cytosol. 3-oxoadipate CoA-transferase (EC 2.8.3.6, 2.8.3.5), encoded by G_PA14_38660 [H7683_15870] and G_PA14_38640 [H7683_15865]. Rhea 12048, 12049; KEGG R02990; MetaNetX MNXR94940.

Subsystem: Aromatic Compounds Degradation, B Ketoadipate pathway